Path2Models BMID000000141032: Insect hormone biosynthesis
Organism: Ralstonia solanacearum (strain GMI1000)
1 reaction.
The model assigns no subsystems; reactions are grouped by the KEGG pathway of their KEGG reaction, so a group may be only a fragment of its pathway. Arrows are two-way because the pipeline did not curate directions.

- H(+) + (2E,6E)-farnesal + NADPH <=> (2E,6E)-farnesol + NADP(+) in the intracellular. 2-trans,6-trans-farnesol:NADP+ 1-oxidoreductase (EC 1.1.1.216), no gene assigned.